# Metabolic pathways - Botrytis cinerea (gray mold) (part 8 of 10)
KEGG pathway bfu01100
Organism: Botrytis cinerea (gray mold) (Eukaryotes > Fungi > Ascomycetes > Leotiomycetes)
Genes are placed on KEGG's reference pathway by orthology. The organism may not use every step.

[Further reactions]
UMP <=> Uridine. ITP + Uridine <=> IDP + UMP (R00970). Catalysed by uridine kinase: BCIN_12g03720.
UMP <=> Uridine. dGTP + Uridine <=> dGDP + UMP (R01880). Catalysed by uridine kinase: BCIN_12g03720.
UMP <=> Uridine. dTTP + Uridine <=> dTDP + UMP (R02097). Catalysed by uridine kinase: BCIN_12g03720.
UMP <=> Uridine. dCTP + Uridine <=> dCDP + UMP (R02327). Catalysed by uridine kinase: BCIN_12g03720.
UMP <=> Uridine. dUTP + Uridine <=> dUDP + UMP (R02332). Catalysed by uridine kinase: BCIN_12g03720.
Riboflavin <=> FMN. FMN + H2O <=> Riboflavin + Orthophosphate (R00548, EC 3.1.3.2). Catalysed by acid phosphatase: BCIN_04g02460, BCIN_07g07080, BCIN_10g03310, BCIN_10g03770, BCIN_15g03320; low molecular weight phosphotyrosine protein phosphatase: Bcltp1.
Thiamin diphosphate <=> Thiamin triphosphate. Thiamin diphosphate + ADP <=> Thiamin triphosphate + AMP (R11319, EC 2.7.4.3). Catalysed by adenylate kinase: Bcadk1.
1-Phosphatidyl-D-myo-inositol <=> Inositol 1-phosphate. 1-Phosphatidyl-D-myo-inositol + H2O <=> Inositol 1-phosphate + 1,2-Diacyl-sn-glycerol (R03332, EC 3.1.4.11, 3.1.4.3, 4.6.1.13). Catalysed by phospholipase C: BCIN_03g05600; 1-phosphatidylinositol phosphodiesterase: BCIN_05g04370, BCIN_08g00150, BCIN_11g04660; phosphatidylinositol phospholipase C, delta: Bcplc1.
Inositol 1-phosphate <=> myo-Inositol. Inositol 1-phosphate + H2O <=> myo-Inositol + Orthophosphate (R01185, EC 3.1.3.25). Catalysed by myo-inositol-1(or 4)-monophosphatase: BCIN_06g00800, BCIN_06g04900.
myo-Inositol + CDP-diacylglycerol <=> 1-Phosphatidyl-D-myo-inositol. CDP-diacylglycerol + myo-Inositol <=> CMP + 1-Phosphatidyl-D-myo-inositol (R01802, EC 2.7.8.11). Catalysed by CDP-diacylglycerol--inositol 3-phosphatidyltransferase: Bcpis1 (BCIN_05g01110).
1-Phosphatidyl-D-myo-inositol <=> 1-Phosphatidyl-1D-myo-inositol 3-phosphate. ATP + 1-Phosphatidyl-D-myo-inositol <=> ADP + 1-Phosphatidyl-1D-myo-inositol 3-phosphate (R03362, EC 2.7.1.137). Catalysed by phosphatidylinositol 3-kinase: BCIN_08g04360.
1-Phosphatidyl-D-myo-inositol <=> 1-Phosphatidyl-1D-myo-inositol 4-phosphate. 1-Phosphatidyl-1D-myo-inositol 4-phosphate + H2O <=> 1-Phosphatidyl-D-myo-inositol + Orthophosphate (R11680, EC 3.1.3.-). Catalysed by phosphatidylinositol 4-phosphatase: Bcsac1 (BCIN_01g01700).
1-Phosphatidyl-1D-myo-inositol 4-phosphate <=> 1-Phosphatidyl-D-myo-inositol 4,5-bisphosphate. 1-Phosphatidyl-D-myo-inositol 4,5-bisphosphate + H2O <=> 1-Phosphatidyl-1D-myo-inositol 4-phosphate + Orthophosphate (R04404, EC 3.1.3.36). Catalysed by inositol polyphosphate 5-phosphatase INPP5B/F: BCIN_10g03760; synaptojanin: BCIN_01g05920.
(GlcN)1 (Ino(acyl)-P)1 (Man)3 (EtN)1 (P)1 <=> (GlcN)1 (Ino(acyl)-P)1 (Man)4 (EtN)1 (P)1. Dolichyl phosphate D-mannose + G00149 <=> Dolichyl phosphate + G00140 (R07129, EC 2.4.1.-). Catalysed by GPI mannosyltransferase 4: BCIN_03g01880.
(GlcN)1 (Ino(acyl)-P)1 (Man)4 (EtN)1 (P)1 <=> (GlcN)1 (Ino(acyl)-P)1 (Man)4 (EtN)2 (P)2. Phosphatidylethanolamine + G00140 <=> 1,2-Diacyl-sn-glycerol + G00141 (R05923, EC 2.7.-.-). Catalysed by GPI ethanolamine phosphate transferase 2/3 subunit F: BCIN_14g04060; GPI ethanolamine phosphate transferase 3 subunit O: BCIN_16g01970.
(GlcN)1 (Ino(acyl)-P)1 (Man)4 (EtN)2 (P)2 <=> (GlcN)1 (Ino(acyl)-P)1 (Man)4 (EtN)3 (P)3. Phosphatidylethanolamine + G00141 <=> 1,2-Diacyl-sn-glycerol + G00151 (R05924, EC 2.7.-.-). Catalysed by GPI ethanolamine phosphate transferase 2/3 subunit F: BCIN_14g04060; ethanolamine phosphate transferase 2 subunit G: BCIN_16g04760.
Menaquinone <=> Menaquinol. Menaquinone + H+ + NADH <=> Menaquinol + NAD+ (R02964, EC 1.6.5.2). Catalysed by NAD(P)H dehydrogenase (quinone): Bcnqo1 (BCIN_06g06350).
4-Hydroxybenzoate <=> Benzoate. Benzoate + [Reduced NADPH---hemoprotein reductase] + Oxygen <=> 4-Hydroxybenzoate + [Oxidized NADPH---hemoprotein reductase] + H2O (R01295, EC 1.14.14.92). Catalysed by benzoate 4-monooxygenase: BCIN_02g02100.
2-Polyprenyl-6-methoxyphenol <=> 2-Polyprenyl-6-methoxy-1,4-benzoquinone. 2-Polyprenyl-6-methoxyphenol + Oxygen <=> 2-Polyprenyl-6-methoxy-1,4-benzoquinone + H2O (R08773, EC 1.14.13.-). Catalysed by 4-hydroxy-3-polyprenylbenzoate 5-hydroxylase / 2-methoxy-6-polyprenylphenol 4-hydroxylase: Bccoq6.
2-Polyprenyl-6-methoxy-1,4-benzoquinone <=> 2-Polyprenyl-3-methyl-6-methoxy-1,4-benzoquinone. 2-Polyprenyl-6-methoxy-1,4-benzoquinone + S-Adenosyl-L-methionine <=> 2-Polyprenyl-3-methyl-6-methoxy-1,4-benzoquinone + S-Adenosyl-L-homocysteine (R08774). Catalysed by 2-methoxy-6-polyprenyl-1,4-benzoquinol methylase: Bccoq5.
2-Polyprenyl-3-methyl-6-methoxy-1,4-benzoquinone <=> 2-Polyprenyl-3-methyl-5-hydroxy-6-methoxy-1,4-benzoquinone. 2-Polyprenyl-3-methyl-6-methoxy-1,4-benzoquinone + Reduced acceptor + Oxygen <=> 2-Polyprenyl-3-methyl-5-hydroxy-6-methoxy-1,4-benzoquinone + Acceptor + H2O (R08775, EC 1.14.13.-). Catalysed by 3-demethoxyubiquinol 3-hydroxylase: Bccat5.
L-Homocysteine <=> L-Methionine. S-Methyl-L-methionine + L-Homocysteine <=> 2 L-Methionine (R11063, EC 2.1.1.10). Catalysed by homocysteine S-methyltransferase: BCIN_01g09030.
Sucrose <=> D-Glucose + D-Fructose. Sucrose + H2O <=> D-Fructose + D-Glucose (R00801, EC 3.2.1.20, 3.2.1.26). Catalysed by alpha-glucosidase: BCIN_11g06440, BCIN_14g00650; beta-fructofuranosidase: BCIN_10g05710.
alpha,alpha-Trehalose <=> D-Glucose. alpha,alpha-Trehalose + H2O <=> 2 D-Glucose (R00010, EC 3.2.1.28). Catalysed by alpha,alpha-trehalase: Bctre1 (BCIN_09g01310).
UDP-glucose <=> alpha,alpha'-Trehalose 6-phosphate. UDP-glucose + alpha-D-Glucose 6-phosphate <=> UDP + alpha,alpha'-Trehalose 6-phosphate (R02737, EC 2.4.1.15). Catalysed by trehalose 6-phosphate synthase: Bctps1 (BCIN_02g08340); trehalose 6-phosphate synthase/phosphatase: Bctps2 (BCIN_07g00940).
alpha,alpha'-Trehalose 6-phosphate <=> alpha,alpha-Trehalose. alpha,alpha'-Trehalose 6-phosphate + H2O <=> alpha,alpha-Trehalose + Orthophosphate (R02778, EC 3.1.3.12). Catalysed by trehalose 6-phosphate synthase/phosphatase: Bctps2.
Cellulose <=> Cellobiose. Cellulose + H2O <=> Cellulose + Cellobiose (R02886, EC 3.2.1.91). Catalysed by cellulose 1,4-beta-cellobiosidase: BCIN_09g01110, BCIN_13g02100, BCIN_16g03950; cellulose 1,4-beta-cellobiosidase: BCIN_14g01700.
Cellobiose <=> D-Glucose. Cellobiose + H2O <=> 2 D-Glucose (R00306, EC 3.2.1.21). Catalysed by beta-glucosidase: BCIN_07g06700, BCIN_10g02650; beta-glucosidase: BCIN_03g08710, BCIN_05g07270, BCIN_06g04840, BCIN_08g06830, BCIN_09g02640, BCIN_09g04850, Bcsap1, BCIN_09g06990, BCIN_10g05590, BCIN_10g05630, BCIN_12g02830, BCIN_14g00480, BCIN_15g02440.
Cellulose <=> Cellodextrin. Cellulose + H2O <=> Cellulose + Cellodextrin (R11307, EC 3.2.1.4). Catalysed by endoglucanase: BCIN_03g04010, BCIN_08g02110, BCIN_14g01690, BCIN_16g03020.
Cellodextrin <=> Cellobiose. Cellodextrin + (n-2) H2O <=> (n-2) D-Glucose + Cellobiose (R02887, EC 3.2.1.21). Catalysed by beta-glucosidase: BCIN_07g06700, BCIN_10g02650; beta-glucosidase: BCIN_03g08710, BCIN_05g07270, BCIN_06g04840, BCIN_08g06830, BCIN_09g02640, BCIN_09g04850, Bcsap1, BCIN_09g06990, BCIN_10g05590, BCIN_10g05630, BCIN_12g02830, BCIN_14g00480, BCIN_15g02440.
Cellodextrin <=> Cellobiose (R11308, EC 3.2.1.4, 3.2.1.91). Catalysed by endoglucanase: BCIN_03g04010, BCIN_08g02110, BCIN_14g01690, BCIN_16g03020; cellulose 1,4-beta-cellobiosidase: BCIN_09g01110, BCIN_13g02100, BCIN_16g03950; cellulose 1,4-beta-cellobiosidase: BCIN_14g01700.
UDP-glucose <=> 1,3-beta-D-Glucan. UDP-glucose + 1,3-beta-D-Glucan <=> UDP + 1,3-beta-D-Glucan (R03118, EC 2.4.1.34). Catalysed by 1,3-beta-glucan synthase: BCIN_02g06930.
1,3-beta-D-Glucan <=> D-Glucose. 1,3-beta-D-Glucan + H2O <=> D-Glucose + 1,3-beta-D-Glucan (R00308, EC 3.2.1.39, 3.2.1.58). Catalysed by glucan endo-1,3-beta-D-glucosidase: BCIN_01g11220, BCIN_09g00200; glucan 1,3-beta-glucosidase: BCIN_05g01660, BCIN_05g03390, BCIN_06g00680, BCIN_07g02730, Bcbgl2 (BCIN_08g00910), BCIN_10g00310, BCIN_11g01370, BCIN_12g06590, BCIN_13g03010.
beta-D-Glucoside <=> D-Glucose. beta-D-Glucoside + H2O <=> D-Glucose + ROH (R03527, EC 3.2.1.21). Catalysed by beta-glucosidase: BCIN_07g06700, BCIN_10g02650; beta-glucosidase: BCIN_03g08710, BCIN_05g07270, BCIN_06g04840, BCIN_08g06830, BCIN_09g02640, BCIN_09g04850, Bcsap1, BCIN_09g06990, BCIN_10g05590, BCIN_10g05630, BCIN_12g02830, BCIN_14g00480, BCIN_15g02440.
D-Glucuronolactone <=> D-Glucarate. D-Glucuronolactone + NAD+ + 2 H2O <=> D-Glucarate + NADH + H+ (R02957, EC 1.2.1.3). Catalysed by aldehyde dehydrogenase (NAD+): BCIN_03g01130, BCIN_13g05810.
L-Xylulose <=> L-Arabitol. L-Arabitol + NAD+ <=> L-Xylulose + NADH + H+ (R01903, EC 1.1.1.12). Catalysed by L-arabinitol 4-dehydrogenase: BCIN_05g01150.
L-Arabitol <=> L-Arabinose. L-Arabitol + NAD+ <=> L-Arabinose + NADH + H+ (R01758, EC 1.1.1.-). Catalysed by L-arabinose reductase: Bcglr1 (BCIN_03g00240).
O-Succinyl-L-homoserine <=> 2-Oxobutanoate. O-Succinyl-L-homoserine + H2O <=> 2-Oxobutanoate + Succinate + Ammonia (R00999, EC 2.5.1.48). Catalysed by cystathionine gamma-synthase: BcStr2.
O-Succinyl-L-homoserine <=> L-Homocysteine. O-Succinyl-L-homoserine + Hydrogen sulfide <=> L-Homocysteine + Succinate (R01288, EC 2.5.1.48). Catalysed by cystathionine gamma-synthase: BcStr2.
Indole-3-acetaldehyde <=> Indole-3-acetate. Indole-3-acetaldehyde + NAD+ + H2O <=> Indole-3-acetate + NADH + H+ (R02678, EC 1.2.1.3). Catalysed by aldehyde dehydrogenase (NAD+): BCIN_03g01130, BCIN_13g05810.
(Indol-3-yl)acetamide <=> Indole-3-acetate. (Indol-3-yl)acetamide + H2O <=> Indole-3-acetate + Ammonia (R03096, EC 3.5.1.4). Catalysed by amidase: BCIN_02g05730, BCIN_03g00820, BCIN_03g08640, BCIN_06g01420, BCIN_06g05170, BCIN_09g03430, BCIN_12g00040, BCIN_12g04750, BCIN_13g00590, BCIN_13g02550, BCIN_16g00300, BCIN_16g00470.
3-Indoleacetonitrile <=> Indole-3-acetate. 3-Indoleacetonitrile + 2 H2O <=> Indole-3-acetate + Ammonia (R03093, EC 3.5.5.1). Catalysed by nitrilase: BCIN_02g00360, BCIN_02g03010, BCIN_03g02900, BCIN_04g06870, BCIN_05g04960, BCIN_13g05670, BCIN_14g00790.
L-Formylkynurenine <=> Formylanthranilate. L-Formylkynurenine + H2O <=> Formylanthranilate + L-Alanine (R03936, EC 3.7.1.3). Catalysed by kynureninase: BCIN_03g07660, BCIN_12g01070.
Formylanthranilate <=> Anthranilate. Formylanthranilate + H2O <=> Formate + Anthranilate (R00988, EC 3.5.1.9). Catalysed by kynurenine formamidase: BCIN_12g05660.
Anthranilate <=> L-Kynurenine. L-Kynurenine + H2O <=> Anthranilate + L-Alanine (R00987, EC 3.7.1.3). Catalysed by kynureninase: BCIN_03g07660, BCIN_12g01070.
L-Kynurenine <=> 4-(2-Aminophenyl)-2,4-dioxobutanoate. L-Kynurenine + 2-Oxoglutarate <=> 4-(2-Aminophenyl)-2,4-dioxobutanoate + L-Glutamate (R01956, EC 2.6.1.7). Catalysed by kynurenine aminotransferase: Bcbna3 (BCIN_14g04940).
3-Hydroxyanthranilate <=> Cinnavalininate. 2 3-Hydroxyanthranilate + 4 Oxygen <=> Cinnavalininate + 2 Superoxide + 2 Hydrogen peroxide + 2 H+ (R02670, EC 1.11.1.6). Catalysed by catalase: Bccat5, Bccat4, Bccat6, BccatA, Bccat3, Bccat7, Bccat2.
Nicotinate D-ribonucleotide <=> Nicotinate. Nicotinate D-ribonucleotide + Diphosphate + ADP + Orthophosphate <=> Nicotinate + 5-Phospho-alpha-D-ribose 1-diphosphate + ATP + H2O + H+ (R01724, EC 6.3.4.21). Catalysed by nicotinate phosphoribosyltransferase: BCIN_01g08350.
Nicotinate D-ribonucleotide <=> Deamino-NAD+. Deamino-NAD+ + H2O <=> AMP + Nicotinate D-ribonucleotide (R03004, EC 3.6.1.22). Catalysed by NAD+ diphosphatase: Bcnpy1 (BCIN_15g02650).
Nicotinate D-ribonucleotide <=> Nicotinate D-ribonucleoside. Nicotinate D-ribonucleotide + H2O <=> Nicotinate D-ribonucleoside + Orthophosphate (R03346, EC 3.1.3.-). Catalysed by IMP and pyridine-specific 5'-nucleotidase: Bcisn1; pyrimidine and pyridine-specific 5'-nucleotidase: BCIN_07g03520.
Nicotinate D-ribonucleoside <=> Nicotinate. Nicotinate D-ribonucleoside + H2O <=> Nicotinate + D-Ribose (R10046, EC 3.2.2.3). Catalysed by uridine nucleosidase: Bcurh1.
Nicotinate D-ribonucleotide <=> Nicotinate D-ribonucleoside. Nicotinate D-ribonucleotide + ADP <=> Nicotinate D-ribonucleoside + ATP (R03347, EC 2.7.1.173). Catalysed by nicotinamide/nicotinate riboside kinase: Bcnrk1 (BCIN_04g03320).
NAD+ <=> NADP+. ATP + NAD+ <=> ADP + NADP+ (R00104, EC 2.7.1.23). Catalysed by NAD+ kinase: BCIN_06g03210, BCIN_08g00710.
NAD+ <=> Nicotinamide. NAD+ + Histone N6-acetyl-L-lysine + H2O <=> Nicotinamide + Histone-L-lysine + O-Acetyl-ADP-ribose + H+ (R10633, EC 2.3.1.286). Catalysed by NAD-dependent protein deacetylase SIR2: Bchst2 (BCIN_06g03080), Bchst4 (BCIN_11g03810), BCIN_11g04080; NAD-dependent protein deacetylase/lipoamidase sirtuin 4: BCIN_10g02470; NAD-dependent protein deacetylase sirtuin 5: BCIN_16g00570.
NAD+ <=> Nicotinamide. NAD+ + Protein N6-acetyl-L-lysine + H2O <=> Nicotinamide + Protein lysine + O-Acetyl-ADP-ribose + H+ (R10634, EC 2.3.1.286). Catalysed by NAD-dependent protein deacetylase SIR2: Bchst2, Bchst4, BCIN_11g04080; NAD-dependent protein deacetylase/lipoamidase sirtuin 4: BCIN_10g02470; NAD-dependent protein deacetylase sirtuin 5: BCIN_16g00570.
NAD+ <=> NADP+. NADPH + NAD+ + H+ <=> NADP+ + NADH + H+ (R13176, EC 7.1.1.1). Catalysed by proton-translocating NAD(P)+ transhydrogenase: BCIN_16g04480.
dGDP <=> dGTP. dGTP + Pyruvate <=> dGDP + Phosphoenolpyruvate (R01858, EC 2.7.1.40). Catalysed by pyruvate kinase: Bcpic7.
dGDP <=> dGMP. ATP + dGMP <=> ADP + dGDP (R02090, EC 2.7.4.8). Catalysed by guanylate kinase: Bcguk1.
dCDP <=> dCMP. ATP + dCMP <=> ADP + dCDP (R01665, EC 2.7.4.14). Catalysed by UMP-CMP kinase: BCIN_01g09550, BCIN_14g02310.
Links Enzyme N6-(lipoyl)lysine + 4-Methyl-2-oxopentanoate and [Dihydrolipoyllysine-residue (2-methylpropanoyl)transferase] S-(3-methylbutanoyl)dihydrolipoyllysine. 4-Methyl-2-oxopentanoate + Enzyme N6-(lipoyl)lysine <=> [Dihydrolipoyllysine-residue (2-methylpropanoyl)transferase] S-(3-methylbutanoyl)dihydrolipoyllysine + CO2 (R01702, EC 1.2.4.4). Catalysed by 2-oxoisovalerate dehydrogenase E1 component subunit alpha: BCIN_13g01430; 2-oxoisovalerate dehydrogenase E1 component subunit beta: BCIN_13g03020.
1,4-beta-D-Mannan <=> D-Mannose. 1,4-beta-D-Mannan + (n-1) H2O <=> n D-Mannose (R01332, EC 3.2.1.78). Catalysed by mannan endo-1,4-beta-mannosidase: BCIN_02g07520; mannan endo-1,4-beta-mannosidase: BCIN_03g01440, BCIN_12g00950.
Formate <=> CO2. Formate + NAD+ <=> H+ + CO2 + NADH (R00519, EC 1.17.1.9). Catalysed by formate dehydrogenase: Bcfdh1 (BCIN_16g04640).
Oxalate <=> Oxalyl-CoA. ATP + Oxalate + CoA <=> AMP + Diphosphate + Oxalyl-CoA (R01558, EC 6.2.1.8). Catalysed by oxalate---CoA ligase: BCIN_04g01320.
4-Guanidinobutanamide <=> 4-Guanidinobutanoate. 4-Guanidinobutanamide + H2O <=> 4-Guanidinobutanoate + Ammonia (R03180, EC 3.5.1.4). Catalysed by amidase: BCIN_02g05730, BCIN_03g00820, BCIN_03g08640, BCIN_06g01420, BCIN_06g05170, BCIN_09g03430, BCIN_12g00040, BCIN_12g04750, BCIN_13g00590, BCIN_13g02550, BCIN_16g00300, BCIN_16g00470.
D-Arginine <=> 5-Guanidino-2-oxopentanoate. D-Arginine + H2O + Oxygen <=> 5-Guanidino-2-oxopentanoate + Ammonia + Hydrogen peroxide (R02923, EC 1.4.3.3). Catalysed by D-amino-acid oxidase: Bcdao1, Bcdao3.
Pyridoxal phosphate <=> Pyridoxamine phosphate. Pyridoxamine phosphate + H2O + Oxygen <=> Pyridoxal phosphate + Ammonia + Hydrogen peroxide (R00277, EC 1.4.3.5). Catalysed by pyridoxamine 5'-phosphate oxidase: BCIN_12g04540, Bcpdx3.
Pyridoxamine phosphate <=> Pyridoxamine. ATP + Pyridoxamine <=> ADP + Pyridoxamine phosphate (R02493, EC 2.7.1.35). Catalysed by pyridoxine kinase: BCIN_01g06330.
D-Gluconic acid <=> D-Glucono-1,5-lactone. D-Glucono-1,5-lactone + H2O <=> D-Gluconic acid (R01519, EC 3.1.1.17). Catalysed by gluconolactonase: BCIN_02g09380, BCIN_04g02390, BCIN_09g00770, BCIN_12g03370.
D-Gluconic acid <=> 6-Phospho-D-gluconate. ATP + D-Gluconic acid <=> ADP + 6-Phospho-D-gluconate (R01737, EC 2.7.1.12). Catalysed by gluconokinase: BCIN_11g04240.
2-Dehydro-3-deoxy-D-gluconate <=> (4S)-4,6-Dihydroxy-2,5-dioxohexanoate. 2-Dehydro-3-deoxy-D-gluconate + NAD+ <=> (4S)-4,6-Dihydroxy-2,5-dioxohexanoate + NADH + H+ (R01542, EC 1.1.1.127). Catalysed by 2-dehydro-3-deoxy-D-gluconate 5-dehydrogenase: BCIN_01g02490.
O-Phospho-L-serine <=> L-Cysteine. O-Phospho-L-serine + Hydrogen sulfide <=> L-Cysteine + Orthophosphate (R07274, EC 2.5.1.47). Catalysed by cysteine synthase: BCIN_05g04610, BCIN_15g02880.
Thiamine <=> 5-(2-Hydroxyethyl)-4-methylthiazole + 4-Amino-5-hydroxymethyl-2-methylpyrimidine. Thiamine + H2O <=> 4-Amino-5-hydroxymethyl-2-methylpyrimidine + 5-(2-Hydroxyethyl)-4-methylthiazole + H+ (R02133, EC 3.5.99.2). Catalysed by hydroxymethylpyrimidine/phosphomethylpyrimidine kinase / thiaminase: BCIN_03g07070.
4-Amino-5-aminomethyl-2-methylpyrimidine <=> 4-Amino-5-hydroxymethyl-2-methylpyrimidine. 4-Amino-5-aminomethyl-2-methylpyrimidine + H2O <=> 4-Amino-5-hydroxymethyl-2-methylpyrimidine + Ammonia (R09993, EC 3.5.99.2). Catalysed by hydroxymethylpyrimidine/phosphomethylpyrimidine kinase / thiaminase: BCIN_03g07070.
Androstenedione <=> 5alpha-Androstane-3,17-dione. 5alpha-Androstane-3,17-dione + NADP+ <=> Androstenedione + NADPH + H+ (R10242, EC 1.3.1.22). Catalysed by 3-oxo-5-alpha-steroid 4-dehydrogenase 3 / polyprenol reductase: BCIN_10g03390.
Estrone <=> Estradiol-17beta. Estradiol-17beta + NAD+ <=> Estrone + NADH + H+ (R02352, EC 1.1.1.62). Catalysed by 17beta-estradiol 17-dehydrogenase / very-long-chain 3-oxoacyl-CoA reductase: BCIN_15g05550.
Estriol <=> 16alpha-Hydroxyestrone. Estriol + NAD+ <=> 16alpha-Hydroxyestrone + NADH + H+ (R04681, EC 1.1.1.62). Catalysed by 17beta-estradiol 17-dehydrogenase / very-long-chain 3-oxoacyl-CoA reductase: BCIN_15g05550.
Estriol <=> 16alpha-Hydroxyestrone. Estriol + NADP+ <=> 16alpha-Hydroxyestrone + NADPH + H+ (R04682, EC 1.1.1.62). Catalysed by 17beta-estradiol 17-dehydrogenase / very-long-chain 3-oxoacyl-CoA reductase: BCIN_15g05550.
Estrone <=> Estradiol-17beta. Estradiol-17beta + NADP+ <=> Estrone + NADPH + H+ (R02353, EC 1.1.1.62). Catalysed by 17beta-estradiol 17-dehydrogenase / very-long-chain 3-oxoacyl-CoA reductase: BCIN_15g05550.
dTMP <=> dTDP. dTDP + H2O <=> dTMP + Orthophosphate (R02092, EC 3.6.1.5). Catalysed by Golgi apyrase: BCIN_12g02700.
dTDP <=> dTTP. dTTP + H2O <=> dTDP + Orthophosphate (R02095, EC 3.6.1.5). Catalysed by Golgi apyrase: BCIN_12g02700.
dTTP <=> dTMP. dTTP + H2O <=> dTMP + Diphosphate (R11323, EC 3.6.1.-). Catalysed by nucleoside triphosphate pyrophosphatase: BCIN_05g01740.
Thymidine <=> dTMP. dTMP + H2O <=> Thymidine + Orthophosphate (R01569, EC 3.1.3.89). Catalysed by 5'-deoxynucleotidase: BCIN_15g04370.
8-Amino-7-oxononanoate <=> 7,8-Diaminononanoate. Spermidine + 8-Amino-7-oxononanoate <=> N-(3-Aminopropyl)-4-aminobutanal + 7,8-Diaminononanoate (R13517, EC 2.6.1.127). Catalysed by bifunctional dethiobiotin synthetase / spermidine---8-amino-7-oxononanoate transaminase: BCIN_12g02430.
7,8-Diaminononanoate <=> 8-Amino-7-(carboxyamino)nonanoate. 7,8-Diaminononanoate + CO2 <=> 8-Amino-7-(carboxyamino)nonanoate (R12933, EC 6.3.3.3). Catalysed by bifunctional dethiobiotin synthetase / spermidine---8-amino-7-oxononanoate transaminase: BCIN_12g02430.
Biotin <=> Biotinyl-5'-AMP. ATP + Biotin <=> Diphosphate + Biotinyl-5'-AMP (R01074, EC 6.3.4.10, 6.3.4.11, 6.3.4.15, 6.3.4.9). Catalysed by biotin---protein ligase: Bcbpl1 (BCIN_01g05670).
Biotinyl-5'-AMP <=> Holo-[carboxylase]. Biotinyl-5'-AMP + Apo-[carboxylase] <=> AMP + Holo-[carboxylase] (R05145, EC 6.3.4.10, 6.3.4.11, 6.3.4.15, 6.3.4.9). Catalysed by biotin---protein ligase: Bcbpl1.
(S)-Ureidoglycolate <=> Urea. (S)-Ureidoglycolate <=> Glyoxylate + Urea (R00776, EC 4.3.2.3). Catalysed by ureidoglycolate lyase: Bcdal3 (BCIN_10g04410).
Urea <=> HCO3-. Urea + 2 H2O <=> HCO3- + 2 Ammonia (R13420, EC 3.5.1.5). Catalysed by urease: BCIN_05g01810.
HCO3- <=> CO2. HCO3- + H+ <=> CO2 + H2O (R10092, EC 4.2.1.1). Catalysed by carbonic anhydrase: BCIN_01g07630, BCIN_03g06520, BCIN_04g06890, BCIN_07g03220; carbonic anhydrase: BCIN_05g00860.
ADP-glucose <=> D-Glucose 1-phosphate. ADP-glucose + H2O <=> AMP + D-Glucose 1-phosphate (R00951, EC 3.6.1.21). Catalysed by ADP-sugar diphosphatase: BCIN_08g01920.
Starch <=> alpha-D-Glucose. Starch + H2O <=> D-Glucose + Starch (R01790, EC 3.2.1.3). Catalysed by glucoamylase: BCIN_04g00030, BCIN_04g04190, BCIN_12g03390.
Starch <=> Dextrin. Starch <=> Dextrin + Maltose (R02112, EC 3.2.1.1). Catalysed by alpha-amylase: BCIN_02g01420, BCIN_03g00540, BCIN_03g05800, BCIN_04g06250, BCIN_08g02130, BCIN_13g05110.
Maltodextrin <=> Maltose. Maltodextrin + H2O <=> Maltose (R11262, EC 3.2.1.1). Catalysed by alpha-amylase: BCIN_02g01420, BCIN_03g00540, BCIN_03g05800, BCIN_04g06250, BCIN_08g02130, BCIN_13g05110.
Maltose <=> D-Glucose. Maltose + H2O <=> 2 D-Glucose (R00028, EC 3.2.1.20). Catalysed by alpha-glucosidase: BCIN_11g06440, BCIN_14g00650.
4a-Hydroxytetrahydrobiopterin <=> Dihydrobiopterin. 4a-Hydroxytetrahydrobiopterin <=> Dihydrobiopterin + H2O (R04734, EC 4.2.1.96). Catalysed by 4a-hydroxytetrahydrobiopterin dehydratase: BCIN_01g00590.
Tetrahydrobiopterin <=> 7,8-Dihydrobiopterin. Tetrahydrobiopterin + NADP+ <=> 7,8-Dihydrobiopterin + NADPH + H+ (R11765, EC 1.5.1.3). Catalysed by dihydrofolate reductase: Bcdfr1.
Naringenin <=> Naringenin 7-O-beta-D-glucoside. Naringenin 7-O-beta-D-glucoside + H2O <=> Naringenin + beta-D-Glucose (R13081, EC 3.2.1.21). Catalysed by beta-glucosidase: BCIN_03g08710, BCIN_05g07270, BCIN_06g04840, BCIN_08g06830, BCIN_09g02640, BCIN_09g04850, Bcsap1, BCIN_09g06990, BCIN_10g05590, BCIN_10g05630, BCIN_12g02830, BCIN_14g00480, BCIN_15g02440.
Tyramine <=> 4-Hydroxyphenylacetaldehyde. Tyramine + H2O + Oxygen <=> 4-Hydroxyphenylacetaldehyde + Ammonia + Hydrogen peroxide (R02382, EC 1.4.3.21). Catalysed by primary-amine oxidase: BCIN_01g08900, BCIN_02g05100, BCIN_05g07030.
Very-long-chain acyl-CoA <=> Very-long-chain trans-2,3-dehydroacyl-CoA. Very-long-chain acyl-CoA + NADP+ <=> Very-long-chain trans-2,3-dehydroacyl-CoA + NADPH + H+ (R10828, EC 1.3.1.93). Catalysed by very-long-chain enoyl-CoA reductase: BCIN_04g05010.
1,3-Diaminopropane <=> 3-Aminopropanal. 1,3-Diaminopropane + Oxygen + H2O <=> 3-Aminopropanal + Ammonia + Hydrogen peroxide (R03139, EC 1.4.3.21). Catalysed by primary-amine oxidase: BCIN_01g08900, BCIN_02g05100, BCIN_05g07030.
(S)-4-Hydroxymandelonitrile <=> Dhurrin. Dhurrin + H2O <=> (S)-4-Hydroxymandelonitrile + beta-D-Glucose (R10035, EC 3.2.1.21). Catalysed by beta-glucosidase: BCIN_07g06700, BCIN_10g02650; beta-glucosidase: BCIN_03g08710, BCIN_05g07270, BCIN_06g04840, BCIN_08g06830, BCIN_09g02640, BCIN_09g04850, Bcsap1, BCIN_09g06990, BCIN_10g05590, BCIN_10g05630, BCIN_12g02830, BCIN_14g00480, BCIN_15g02440.
Sphinganine <=> Sphinganine 1-phosphate. ATP + Sphinganine <=> ADP + Sphinganine 1-phosphate (R02976, EC 2.7.1.91). Catalysed by sphingosine kinase: BCIN_07g02640, BCIN_11g02340.
Sphinganine 1-phosphate <=> Ethanolamine phosphate. Sphinganine 1-phosphate <=> Ethanolamine phosphate + Hexadecanal (R02464, EC 4.1.2.27). Catalysed by sphinganine-1-phosphate aldolase: Bcdpl1.
Sphinganine <=> Dihydroceramide. Dihydroceramide + H2O <=> Fatty acid + Sphinganine (R06518, EC 3.5.1.23). Catalysed by dihydroceramidase: BCIN_02g08990, BCIN_09g05110, BCIN_11g00550; neutral ceramidase: BCIN_01g07230, BCIN_04g01610.
Dihydroceramide <=> Phytoceramide. Dihydroceramide + 2 Ferrocytochrome b5 + Oxygen + 2 H+ <=> Phytoceramide + 2 Ferricytochrome b5 + H2O (R06526, EC 1.14.18.5). Catalysed by sphinganine C4-monooxygenase: BCIN_04g01340, BCIN_04g01350, BCIN_10g04230.
Sphinganine <=> Sphinganine 1-phosphate. Sphinganine 1-phosphate + H2O <=> Sphinganine + Orthophosphate (R06520, EC 3.1.3.4, 3.1.3.-). Catalysed by dihydrosphingosine 1-phosphate phosphatase: BCIN_13g01830.
Sphinganine <=> Phytosphingosine. Sphinganine + 2 Ferrocytochrome b5 + Oxygen + 2 H+ <=> Phytosphingosine + 2 Ferricytochrome b5 + H2O (R06525, EC 1.14.18.5). Catalysed by sphinganine C4-monooxygenase: BCIN_04g01340, BCIN_04g01350, BCIN_10g04230.
Phytosphingosine <=> Phytoceramide. C26-CoA + Phytosphingosine <=> CoA + Phytoceramide (R06527, EC 2.3.1.297). Catalysed by very-long-chain ceramide synthase: BCIN_08g02750, BCIN_08g03630.
Phytosphingosine <=> Phytoceramide. Phytoceramide + H2O <=> Fatty acid + Phytosphingosine (R06528, EC 3.5.1.23). Catalysed by neutral ceramidase: BCIN_01g07230, BCIN_04g01610.
N-Acylsphingosine <=> Sphingomyelin. Sphingomyelin + H2O <=> N-Acylsphingosine + Choline phosphate (R02541, EC 3.1.4.12). Catalysed by sphingomyelin phosphodiesterase: BCIN_03g04310, BCIN_07g04350; sphingomyelin phosphodiesterase 2: Bcisc1 (BCIN_03g08610).
Reduced FMN <=> Prenylated FMNH2. Dimethylallyl phosphate + Reduced FMN <=> Prenylated FMNH2 + Orthophosphate (R11225, EC 2.5.1.129). Catalysed by flavin prenyltransferase: BCIN_15g05160.
S-(Hydroxymethyl)glutathione <=> S-Formylglutathione. S-(Hydroxymethyl)glutathione + NAD+ <=> S-Formylglutathione + NADH + H+ (R06983, EC 1.1.1.284). Catalysed by S-(hydroxymethyl)glutathione dehydrogenase / alcohol dehydrogenase: Bcsfa1.
S-Formylglutathione <=> Formate. S-Formylglutathione + H2O <=> Formate + Glutathione (R00527, EC 3.1.2.12). Catalysed by S-formylglutathione hydrolase: BCIN_10g02340.
Molybdoenzyme molybdenum cofactor <=> Thio-molybdenum cofactor. Molybdoenzyme molybdenum cofactor + L-Cysteine + Reduced acceptor + H+ <=> Thio-molybdenum cofactor + L-Alanine + H2O + Acceptor (R11583, EC 2.8.1.9). Catalysed by molybdenum cofactor sulfurtransferase: BCIN_01g03840, BCIN_06g03130.
Dopamine <=> 3,4-Dihydroxyphenylacetaldehyde. Dopamine + H2O + Oxygen <=> 3,4-Dihydroxyphenylacetaldehyde + Ammonia + Hydrogen peroxide (R04300, EC 1.4.3.21). Catalysed by primary-amine oxidase: BCIN_01g08900, BCIN_02g05100, BCIN_05g07030.
Dopamine <=> 3-Methoxytyramine. S-Adenosyl-L-methionine + Dopamine <=> S-Adenosyl-L-homocysteine + 3-Methoxytyramine (R04301, EC 2.1.1.6). Catalysed by catechol O-methyltransferase: BCIN_07g04840, BCIN_12g01950.
Homovanillate <=> 3,4-Dihydroxyphenylacetate. S-Adenosyl-L-methionine + 3,4-Dihydroxyphenylacetate <=> S-Adenosyl-L-homocysteine + Homovanillate (R03304, EC 2.1.1.6). Catalysed by catechol O-methyltransferase: BCIN_07g04840, BCIN_12g01950.
5-Oxoproline <=> L-Glutamate. ATP + 5-Oxoproline + 2 H2O <=> ADP + Orthophosphate + L-Glutamate (R00251, EC 3.5.2.9). Catalysed by 5-oxoprolinase (ATP-hydrolysing): Bcoxp1 (BCIN_04g01040).
Propanoate <=> Propanoyl-CoA. ATP + Propanoate + CoA <=> AMP + Diphosphate + Propanoyl-CoA (R00925, EC 6.2.1.1, 6.2.1.17). Catalysed by acetyl-CoA synthetase: BCIN_09g02790; propionyl-CoA synthetase: BCIN_04g03150.
Propanoate <=> Propanoyl phosphate. ATP + Propanoate <=> ADP + Propanoyl phosphate (R01353, EC 2.7.2.1). Catalysed by acetate kinase: BCIN_11g01690.
D-Tagatose 6-phosphate <=> D-Tagatose 1,6-bisphosphate. D-Tagatose 6-phosphate + ATP <=> D-Tagatose 1,6-bisphosphate + ADP (R03236, EC 2.7.1.11). Catalysed by 6-phosphofructokinase 1: BCIN_08g06300.
D-Tagatose 6-phosphate <=> D-Tagatose 1,6-bisphosphate. CTP + D-Tagatose 6-phosphate <=> CDP + D-Tagatose 1,6-bisphosphate (R03237, EC 2.7.1.11). Catalysed by 6-phosphofructokinase 1: BCIN_08g06300.
D-Tagatose 6-phosphate <=> D-Tagatose 1,6-bisphosphate. UTP + D-Tagatose 6-phosphate <=> UDP + D-Tagatose 1,6-bisphosphate (R03238, EC 2.7.1.11). Catalysed by 6-phosphofructokinase 1: BCIN_08g06300.
D-Tagatose 6-phosphate <=> D-Tagatose 1,6-bisphosphate. ITP + D-Tagatose 6-phosphate <=> IDP + D-Tagatose 1,6-bisphosphate (R03239, EC 2.7.1.11). Catalysed by 6-phosphofructokinase 1: BCIN_08g06300.
myo-Inositol 4-phosphate <=> myo-Inositol. myo-Inositol 4-phosphate + H2O <=> myo-Inositol + Orthophosphate (R01186, EC 3.1.3.25). Catalysed by myo-inositol-1(or 4)-monophosphatase: BCIN_06g00800, BCIN_06g04900.
D-myo-Inositol 1,4,5-trisphosphate <=> 1D-myo-Inositol 1,4,5,6-tetrakisphosphate. ATP + D-myo-Inositol 1,4,5-trisphosphate <=> ADP + 1D-myo-Inositol 1,4,5,6-tetrakisphosphate (R05800, EC 2.7.1.151). Catalysed by inositol-polyphosphate multikinase: BCIN_12g03620.
1D-myo-Inositol 1,4,5,6-tetrakisphosphate <=> 1D-myo-Inositol 1,3,4,5,6-pentakisphosphate. ATP + 1D-myo-Inositol 1,4,5,6-tetrakisphosphate <=> ADP + 1D-myo-Inositol 1,3,4,5,6-pentakisphosphate (R05801, EC 2.7.1.151). Catalysed by inositol-polyphosphate multikinase: BCIN_12g03620.
4-Aminobutyraldehyde <=> 4-Aminobutanoate. 4-Aminobutyraldehyde + NADP+ + H2O <=> 4-Aminobutanoate + NADPH + H+ (R01986, EC 1.2.1.3). Catalysed by aldehyde dehydrogenase (NAD+): BCIN_03g01130, BCIN_13g05810.
4-Aminobutyraldehyde <=> 4-Aminobutanoate. 4-Aminobutyraldehyde + NAD+ + H2O <=> 4-Aminobutanoate + NADH + H+ (R02549, EC 1.2.1.3). Catalysed by aldehyde dehydrogenase (NAD+): BCIN_03g01130, BCIN_13g05810.
N-Methylputrescine <=> 1-Methylpyrrolinium. N-Methylputrescine + Oxygen + H+ <=> 1-Methylpyrrolinium + Hydrogen peroxide + Ammonia (R04027, EC 1.4.3.21). Catalysed by primary-amine oxidase: BCIN_01g08900, BCIN_02g05100, BCIN_05g07030.
